# Microbial metabolism in diverse environments - Klebsiella huaxiensis (part 1 of 3)
KEGG pathway klw01120
Organism: Klebsiella huaxiensis (Prokaryotes > Bacteria > Enterobacteria > Klebsiella)
The steps and any description are KEGG's general ones. This genome's genes are matched to them by orthology.
Class: Pathway map

Pentose phosphate pathway (Pentose phosphate cycle) (module M00004, complete in this genome)
(1) beta-D-Glucose 6-phosphate <=> D-Glucono-1,5-lactone 6-phosphate. beta-D-Glucose 6-phosphate + NADP+ <=> D-Glucono-1,5-lactone 6-phosphate + NADPH + H+ (R02736, EC 1.1.1.363, 1.1.1.49). Catalysed by glucose-6-phosphate 1-dehydrogenase: zwf (DA718_11015). Alternatively: beta-D-Glucose 6-phosphate + NAD+ <=> D-Glucono-1,5-lactone 6-phosphate + NADH + H+ (R10907, EC 1.1.1.363). Catalysed by glucose-6-phosphate 1-dehydrogenase: zwf.
(2) D-Glucono-1,5-lactone 6-phosphate <=> 6-Phospho-D-gluconate. D-Glucono-1,5-lactone 6-phosphate + H2O <=> 6-Phospho-D-gluconate (R02035, EC 3.1.1.31). Catalysed by 6-phosphogluconolactonase: DA718_19430, DA718_25850.
(3) 6-Phospho-D-gluconate <=> D-Ribulose 5-phosphate. 6-Phospho-D-gluconate + NADP+ <=> D-Ribulose 5-phosphate + CO2 + NADPH + H+ (R01528, EC 1.1.1.44). Catalysed by 6-phosphogluconate dehydrogenase: gndA (DA718_09795). Alternatively: 6-Phospho-D-gluconate + NAD+ <=> D-Ribulose 5-phosphate + CO2 + NADH + H+ (R10221, EC 1.1.1.343). Catalysed by 6-phosphogluconate dehydrogenase: gndA.
(4) D-Ribulose 5-phosphate <=> D-Xylulose 5-phosphate (R01529, EC 5.1.3.1). Catalysed by ribulose-phosphate 3-epimerase: DA718_02270.
(5) From the product of step 3: D-Ribulose 5-phosphate <=> D-Ribose 5-phosphate. D-Ribose 5-phosphate <=> D-Ribulose 5-phosphate (R01056, EC 5.3.1.6). Catalysed by ribose 5-phosphate isomerase A: rpiA (DA718_04610); ribose 5-phosphate isomerase B: rpiB (DA718_17045), rpiB (DA718_27210).
(6) D-Ribose 5-phosphate + D-Xylulose 5-phosphate <=> Sedoheptulose 7-phosphate + D-Glyceraldehyde 3-phosphate. Sedoheptulose 7-phosphate + D-Glyceraldehyde 3-phosphate <=> D-Ribose 5-phosphate + D-Xylulose 5-phosphate (R01641, EC 2.2.1.1). Catalysed by transketolase: tkt (DA718_04510), tkt (DA718_07730), DA718_08385, DA718_08390, tkt (DA718_12325), tkt (DA718_12435), tkt (DA718_17035), DA718_18625, DA718_18630, DA718_19175, DA718_19180, DA718_20520, DA718_20525.
(7) Sedoheptulose 7-phosphate + D-Glyceraldehyde 3-phosphate <=> D-Erythrose 4-phosphate + D-Fructose 6-phosphate (R08575, EC 2.2.1.2). Catalysed by transaldolase: tal (DA718_12295), tal (DA718_12430), tal (DA718_17040), tal (DA718_24350).
(8) D-Erythrose 4-phosphate + D-Xylulose 5-phosphate <=> D-Fructose 6-phosphate + D-Glyceraldehyde 3-phosphate. D-Fructose 6-phosphate + D-Glyceraldehyde 3-phosphate <=> D-Erythrose 4-phosphate + D-Xylulose 5-phosphate (R01067, EC 2.2.1.1). Catalysed by transketolase: tkt, DA718_08385, DA718_08390, DA718_18625, DA718_18630, DA718_19175, DA718_19180, DA718_20520, DA718_20525.
(9) D-Fructose 6-phosphate <=> alpha-D-Glucose 6-phosphate. alpha-D-Glucose 6-phosphate <=> D-Fructose 6-phosphate (R13199, EC 5.3.1.9). Catalysed by glucose-6-phosphate isomerase: DA718_27590; glucose-6-phosphate isomerase, archaeal: DA718_24210, DA718_24215.
(10) alpha-D-Glucose 6-phosphate <=> beta-D-Glucose 6-phosphate (R02739, EC 5.1.3.15, 5.3.1.9). Catalysed by glucose-6-phosphate 1-epimerase: DA718_10665, DA718_16685; glucose-6-phosphate isomerase: DA718_27590; glucose-6-phosphate isomerase, archaeal: DA718_24210, DA718_24215.

Trans-cinnamate degradation, trans-cinnamate => acetyl-CoA (module M00545, complete in this genome)
(1) trans-Cinnamate <=> cis-3-(3-Carboxyethenyl)-3,5-cyclohexadiene-1,2-diol. Reaction R06783. No gene is listed for this step.
(2) cis-3-(3-Carboxyethenyl)-3,5-cyclohexadiene-1,2-diol <=> trans-2,3-Dihydroxycinnamate. Reaction R06785. No gene is listed for this step.
(3) From the substrate of step 1: trans-Cinnamate => trans-3-Hydroxycinnamate. Reaction R06781. No gene is listed for this step.
(4) trans-3-Hydroxycinnamate <=> trans-2,3-Dihydroxycinnamate. trans-3-Hydroxycinnamate + Oxygen + NADH + H+ <=> trans-2,3-Dihydroxycinnamate + H2O + NAD+ (R06787, EC 1.14.13.127). Catalysed by 3-(3-hydroxy-phenyl)propionate hydroxylase: DA718_12085.
(5) trans-2,3-Dihydroxycinnamate <=> 2-Hydroxy-6-ketononatrienedioate. trans-2,3-Dihydroxycinnamate + Oxygen <=> 2-Hydroxy-6-ketononatrienedioate (R06788, EC 1.13.11.16). Catalysed by 2,3-dihydroxyphenylpropionate 1,2-dioxygenase: mhpB (DA718_12090).
(6) 2-Hydroxy-6-ketononatrienedioate <=> 2-Hydroxy-2,4-pentadienoate. 2-Hydroxy-6-ketononatrienedioate + H2O <=> 2-Hydroxy-2,4-pentadienoate + Fumarate (R06789, EC 3.7.1.14). Catalysed by 2-hydroxy-6-oxonona-2,4-dienedioate hydrolase: DA718_12095.
(7) 2-Hydroxy-2,4-pentadienoate <=> 4-Hydroxy-2-oxopentanoate. 2-Hydroxy-2,4-pentadienoate + H2O <=> 4-Hydroxy-2-oxopentanoate (R02601, EC 4.2.1.80). Catalysed by 2-keto-4-pentenoate hydratase: mhpD (DA718_12100).
(8) 4-Hydroxy-2-oxopentanoate <=> Acetaldehyde. Acetaldehyde + Pyruvate <=> 4-Hydroxy-2-oxopentanoate (R00750, EC 4.1.3.39). Catalysed by 4-hydroxy 2-oxovalerate aldolase: dmpG (DA718_12110).
(9) Acetaldehyde <=> Acetyl-CoA. Acetaldehyde + CoA + NAD+ <=> Acetyl-CoA + NADH + H+ (R00228, EC 1.2.1.10). Catalysed by acetaldehyde dehydrogenase (acetylating): DA718_25015; aldehyde dehydrogenase: DA718_07775; acetaldehyde dehydrogenase / alcohol dehydrogenase: adhE (DA718_11755), adhE (DA718_19170), adhE (DA718_25910); acetaldehyde dehydrogenase: DA718_12105.

Homoprotocatechuate degradation, homoprotocatechuate => 2-oxohept-3-enedioate (module M00533, complete in this genome)
(1) 3,4-Dihydroxyphenylacetate <=> 2-Hydroxy-5-carboxymethylmuconate semialdehyde. 3,4-Dihydroxyphenylacetate + Oxygen <=> 2-Hydroxy-5-carboxymethylmuconate semialdehyde (R03303, EC 1.13.11.15). Catalysed by 3,4-dihydroxyphenylacetate 2,3-dioxygenase: hpaD (DA718_24760).
(2) 2-Hydroxy-5-carboxymethylmuconate semialdehyde <=> 5-Carboxymethyl-2-hydroxymuconate. 2-Hydroxy-5-carboxymethylmuconate semialdehyde + NAD+ + H2O <=> 5-Carboxymethyl-2-hydroxymuconate + NADH + H+ (R04418, EC 1.2.1.60). Catalysed by 5-carboxymethyl-2-hydroxymuconic-semialdehyde dehydrogenase: hpaE (DA718_24755).
(3) 5-Carboxymethyl-2-hydroxymuconate <=> 5-Carboxy-2-oxohept-3-enedioate (R04379, EC 5.3.3.10). Catalysed by 5-carboxymethyl-2-hydroxymuconate isomerase: DA718_24765.
(4) 5-Carboxy-2-oxohept-3-enedioate <=> 2-Hydroxyhepta-2,4-dienedioate. 5-Carboxy-2-oxohept-3-enedioate <=> 2-Hydroxyhepta-2,4-dienedioate + CO2 (R04380, EC 4.1.1.68). Catalysed by 5-oxopent-3-ene-1,2,5-tricarboxylate decarboxylase / 2-hydroxyhepta-2,4-diene-1,7-dioate isomerase: DA718_24745, DA718_24750.
(5) 2-Hydroxyhepta-2,4-dienedioate <=> 2-Oxohept-3-enedioate. 2-Oxohept-3-enedioate <=> 2-Hydroxyhepta-2,4-dienedioate (R04134, EC 5.3.3.-). Catalysed by 5-oxopent-3-ene-1,2,5-tricarboxylate decarboxylase / 2-hydroxyhepta-2,4-diene-1,7-dioate isomerase: DA718_24745, DA718_24750.

Ascorbate degradation, ascorbate => D-xylulose-5P (module M00550, complete in this genome)
(1) Ascorbate <=> L-Ascorbate 6-phosphate. Protein N(pi)-phospho-L-histidine + Ascorbate <=> Protein histidine + L-Ascorbate 6-phosphate (R07671, EC 2.7.1.194). Catalysed by ascorbate PTS system EIIA or EIIAB component: DA718_08370, DA718_14575, ulaC (DA718_26290), DA718_29045; ascorbate PTS system EIIB component: DA718_08375, DA718_14570, DA718_18615, ulaB (DA718_26295); ascorbate PTS system EIIC component: DA718_08380, DA718_14565, DA718_18620, ulaA (DA718_26300).
(2) L-Ascorbate 6-phosphate <=> 3-Dehydro-L-gulonate 6-phosphate. L-Ascorbate 6-phosphate + H2O <=> 3-Dehydro-L-gulonate 6-phosphate (R07677, EC 3.1.1.-). Catalysed by L-ascorbate 6-phosphate lactonase: DA718_26305.
(3) 3-Dehydro-L-gulonate 6-phosphate <=> L-Xylulose 5-phosphate. 3-Dehydro-L-gulonate 6-phosphate + H+ <=> L-Xylulose 5-phosphate + CO2 (R07125, EC 4.1.1.85). Catalysed by 3-dehydro-L-gulonate-6-phosphate decarboxylase: ulaD (DA718_01015), ulaD (DA718_26285).
(4) L-Xylulose 5-phosphate <=> L-Ribulose 5-phosphate. L-Ribulose 5-phosphate <=> L-Xylulose 5-phosphate (R03244, EC 5.1.3.22). Catalysed by L-ribulose-5-phosphate 3-epimerase: DA718_01010, DA718_19845, DA718_26280.
(5) L-Ribulose 5-phosphate <=> D-Xylulose 5-phosphate (R05850, EC 5.1.3.4). Catalysed by L-ribulose-5-phosphate 4-epimerase: araD (DA718_01005), araD (DA718_19840), araD (DA718_23985), DA718_26275.

Galacturonate degradation, bacteria, galacturonate => pyruvate + glyceraldehyde-3P (module M00631, complete in this genome)
(1) D-Galacturonate <=> D-Tagaturonate (R01983, EC 5.3.1.12). Catalysed by glucuronate isomerase: uxaC (DA718_03615), uxaC (DA718_13590).
(2) D-Tagaturonate <=> D-Altronate. D-Altronate + NAD+ <=> D-Tagaturonate + NADH + H+ (R02555, EC 1.1.1.58). Catalysed by tagaturonate reductase: DA718_15075, DA718_24675.
(3) D-Altronate <=> 2-Dehydro-3-deoxy-D-gluconate. D-Altronate <=> 2-Dehydro-3-deoxy-D-gluconate + H2O (R01540, EC 4.2.1.7). Catalysed by altronate hydrolase: DA718_01975, DA718_03620.
(4) 2-Dehydro-3-deoxy-D-gluconate <=> 2-Dehydro-3-deoxy-6-phospho-D-gluconate. ATP + 2-Dehydro-3-deoxy-D-gluconate <=> ADP + 2-Dehydro-3-deoxy-6-phospho-D-gluconate (R01541, EC 2.7.1.45). Catalysed by 2-dehydro-3-deoxygluconokinase: DA718_01190, DA718_01440, DA718_28535.
(5) 2-Dehydro-3-deoxy-6-phospho-D-gluconate <=> Pyruvate + D-Glyceraldehyde 3-phosphate. 2-Dehydro-3-deoxy-6-phospho-D-gluconate <=> D-Glyceraldehyde 3-phosphate + Pyruvate (R05605, EC 4.1.2.14). Catalysed by 2-dehydro-3-deoxyphosphogluconate aldolase / (4S)-4-hydroxy-2-oxoglutarate aldolase: DA718_11025; 2-dehydro-3-deoxy-phosphogluconate aldolase: DA718_04720.

Formaldehyde assimilation, ribulose monophosphate pathway (module M00345, complete in this genome)
(1) D-Ribulose 5-phosphate + Formaldehyde <=> D-arabino-Hex-3-ulose 6-phosphate (R05338, EC 4.1.2.43). Catalysed by 3-hexulose-6-phosphate synthase: hxlA (DA718_10170).
(2) D-arabino-Hex-3-ulose 6-phosphate <=> D-Fructose 6-phosphate (R05339, EC 5.3.1.27). Catalysed by 6-phospho-3-hexuloisomerase: hxlB (DA718_10175).
(3) D-Fructose 6-phosphate <=> D-Fructose 1,6-bisphosphate. ATP + D-Fructose 6-phosphate <=> ADP + D-Fructose 1,6-bisphosphate (R00756, EC 2.7.1.11). Catalysed by 6-phosphofructokinase 1: pfkA (DA718_28870); 6-phosphofructokinase 2: pfkB (DA718_11830).
(4) D-Fructose 1,6-bisphosphate <=> D-Glyceraldehyde 3-phosphate. D-Fructose 1,6-bisphosphate <=> Glycerone phosphate + D-Glyceraldehyde 3-phosphate (R01068, EC 4.1.2.13). Catalysed by fructose-bisphosphate aldolase, class II: fbaA (DA718_04560), DA718_09550; fructose-bisphosphate aldolase, class I: fbaB (DA718_09345).

Assimilatory sulfate reduction, sulfate => H2S (module M00176, complete in this genome)
(1) Sulfate <=> Adenylyl sulfate. ATP + Sulfate <=> Diphosphate + Adenylyl sulfate (R00529, EC 2.7.7.4). Catalysed by sulfate adenylyltransferase subunit 1: cysN (DA718_05910); sulfate adenylyltransferase subunit 2: cysD (DA718_05905).
(2) Adenylyl sulfate <=> 3'-Phosphoadenylyl sulfate. ATP + Adenylyl sulfate <=> ADP + 3'-Phosphoadenylyl sulfate (R00509, EC 2.7.1.25). Catalysed by adenylylsulfate kinase: cysC (DA718_05915).
(3) 3'-Phosphoadenylyl sulfate <=> Sulfite. Thioredoxin + 3'-Phosphoadenylyl sulfate <=> Thioredoxin disulfide + Sulfite + Adenosine 3',5'-bisphosphate (R02021, EC 1.8.4.8). Catalysed by phosphoadenosine phosphosulfate reductase: cysH (DA718_05880).
(4) Sulfite <=> Hydrogen sulfide. Hydrogen sulfide + 3 NADP+ + 3 H2O <=> Sulfite + 3 NADPH + 3 H+ (R00858, EC 1.8.1.2). Catalysed by sulfite reductase (NADPH) flavoprotein alpha-component: DA718_05865; sulfite reductase (NADPH) hemoprotein beta-component: cysI (DA718_05870).

Assimilatory nitrate reduction, nitrate => ammonia (module M00531, complete in this genome)
(1) Nitrate <=> Nitrite. Nitrite + Acceptor + H2O <=> Nitrate + Reduced acceptor (R00798, EC 1.7.99.-). Catalysed by nitrate reductase / nitrite oxidoreductase, alpha subunit: DA718_11675, DA718_14000; nitrate reductase / nitrite oxidoreductase, beta subunit: narH (DA718_11680), narH (DA718_13995); assimilatory nitrate reductase catalytic subunit: DA718_11645; nitrate reductase gamma subunit: narI (DA718_11690), narI (DA718_13985).
(2) Nitrite <=> Ammonia. Ammonia + 3 NAD+ + 2 H2O <=> Nitrite + 3 NADH + 3 H+ (R00787, EC 1.7.1.15, 1.7.1.4). Catalysed by nitrite reductase [NAD(P)H]: nirD (DA718_11640); nitrite reductase (NADH) large subunit: DA718_02340; nitrite reductase (NADH) small subunit: nirD (DA718_02335). Alternatively: Ammonia + 3 NADP+ + 2 H2O <=> Nitrite + 3 NADPH + 3 H+ (R00789, EC 1.7.1.4). Catalysed by nitrite reductase [NAD(P)H]: nirD.

Phosphate acetyltransferase-acetate kinase pathway, acetyl-CoA => acetate (module M00579, complete in this genome)
(1) Acetyl-CoA <=> Acetyl phosphate. Acetyl-CoA + Orthophosphate <=> CoA + Acetyl phosphate (R00230, EC 2.3.1.8). Catalysed by phosphate acetyltransferase: DA718_08395; putative phosphotransacetylase: pduL (DA718_25050).
(2) Acetyl phosphate <=> Acetate. ATP + Acetate <=> ADP + Acetyl phosphate (R00315, EC 2.7.2.1). Catalysed by acetate kinase: DA718_08400.

CAM (Crassulacean acid metabolism), dark (module M00168, complete in this genome)
(1) Phosphoenolpyruvate + CO2 <=> Oxaloacetate. Orthophosphate + Oxaloacetate <=> H2O + Phosphoenolpyruvate + CO2 (R00345, EC 4.1.1.31). Catalysed by phosphoenolpyruvate carboxylase: DA718_28715.
(2) Oxaloacetate <=> (S)-Malate. (S)-Malate + NAD+ <=> Oxaloacetate + NADH + H+ (R00342, EC 1.1.1.37). Catalysed by malate dehydrogenase: DA718_02915.

Reductive citrate cycle (Arnon-Buchanan cycle) (module M00173, partly present)
(1) Acetyl-CoA <=> Pyruvate. 2 Reduced ferredoxin + Acetyl-CoA + CO2 + 2 H+ <=> 2 Oxidized ferredoxin + Pyruvate + CoA (R01196, EC 1.2.7.1, 1.2.7.11). Catalysed by 2-oxoglutarate/2-oxoacid ferredoxin oxidoreductase subunit alpha: DA718_25315; 2-oxoglutarate/2-oxoacid ferredoxin oxidoreductase subunit beta: DA718_25320; pyruvate-ferredoxin/flavodoxin oxidoreductase: nifJ (DA718_15860). Alternatively: Pyruvate + CoA + Oxidized flavodoxin <=> Acetyl-CoA + CO2 + Reduced flavodoxin (R10866, EC 1.2.8.1). Catalysed by pyruvate-ferredoxin/flavodoxin oxidoreductase: nifJ.
(2) Pyruvate <=> Phosphoenolpyruvate. ATP + Pyruvate + H2O <=> AMP + Phosphoenolpyruvate + Orthophosphate (R00199, EC 2.7.9.2). Catalysed by pyruvate, water dikinase: DA718_11940.
(3) Phosphoenolpyruvate <=> Oxaloacetate. Reaction R00345 (DA718_28715), as in step 1 of module M00168.
(4) Oxaloacetate <=> (S)-Malate. Reaction R00342 (DA718_02915), as in step 2 of module M00168.
(5) (S)-Malate <=> Fumarate. (S)-Malate <=> Fumarate + H2O (R01082, EC 4.2.1.2). Catalysed by fumarate hydratase D: fumD (DA718_12035); fumarate hydratase, class I: DA718_13165, DA718_13310, DA718_19645; fumarate hydratase, class II: fumC (DA718_13170); fumarate hydratase E: DA718_04535.
(6) Fumarate <=> Succinate. Quinone + Succinate <=> Hydroquinone + Fumarate (R02164, EC 1.3.5.1). Catalysed by succinate dehydrogenase flavoprotein subunit: DA718_19730; succinate dehydrogenase iron-sulfur subunit: DA718_19725; succinate dehydrogenase cytochrome b subunit: DA718_19740; succinate dehydrogenase membrane anchor subunit: DA718_19735; succinate dehydrogenase flavoprotein subunit: DA718_26470; succinate dehydrogenase iron-sulfur subunit: DA718_26475; succinate dehydrogenase subunit C: frdC (DA718_26480); succinate dehydrogenase subunit D: frdD (DA718_26485).
(7) Succinate <=> Succinyl-CoA. ATP + Succinate + CoA <=> ADP + Orthophosphate + Succinyl-CoA (R00405, EC 6.2.1.5). Catalysed by succinyl-CoA synthetase alpha subunit: sucD (DA718_19705); succinyl-CoA synthetase beta subunit: DA718_19710.
(8) Succinyl-CoA <=> 2-Oxoglutarate. 2 Reduced ferredoxin + Succinyl-CoA + CO2 + 2 H+ <=> 2 Oxidized ferredoxin + 2-Oxoglutarate + CoA (R01197, EC 1.2.7.11, 1.2.7.3). Catalysed by 2-oxoglutarate/2-oxoacid ferredoxin oxidoreductase subunit alpha: DA718_25315; 2-oxoglutarate/2-oxoacid ferredoxin oxidoreductase subunit beta: DA718_25320; 2-oxoglutarate ferredoxin oxidoreductase subunit delta: DA718_25295; 2-oxoglutarate ferredoxin oxidoreductase subunit gamma: DA718_25300.
(9) 2-Oxoglutarate <=> Isocitrate. Isocitrate + NADP+ <=> 2-Oxoglutarate + CO2 + NADPH + H+ (R00267, EC 1.1.1.42). Catalysed by isocitrate dehydrogenase: DA718_16930.
(10) Isocitrate <=> cis-Aconitate. Isocitrate <=> cis-Aconitate + H2O (R01900, EC 4.2.1.3). Catalysed by aconitate hydratase 2 / 2-methylisocitrate dehydratase: acnB (DA718_23625), acnB (DA718_28150); aconitate hydratase A / 2-methylisocitrate dehydratase: acnA (DA718_16225).
(11) cis-Aconitate <=> Citrate. Citrate <=> cis-Aconitate + H2O (R01325, EC 4.2.1.3). Catalysed by aconitate hydratase 2 / 2-methylisocitrate dehydratase: acnB; aconitate hydratase A / 2-methylisocitrate dehydratase: acnA.
(12) Citrate <=> (3S)-Citryl-CoA. Reaction R01322. No gene is listed for this step.
(13) (3S)-Citryl-CoA <=> Oxaloacetate + Acetyl-CoA. Reaction R00354. No gene is listed for this step.

Reductive pentose phosphate cycle (Calvin cycle) (module M00165, partly present)
(1) CO2 + D-Ribulose 1,5-bisphosphate <=> 3-Phospho-D-glycerate. Reaction R00024. No gene is listed for this step.
(2) 3-Phospho-D-glycerate <=> 3-Phospho-D-glyceroyl phosphate. ATP + 3-Phospho-D-glycerate <=> ADP + 3-Phospho-D-glyceroyl phosphate (R01512, EC 2.7.2.3). Catalysed by phosphoglycerate kinase: DA718_04555.
(3) 3-Phospho-D-glyceroyl phosphate <=> D-Glyceraldehyde 3-phosphate. D-Glyceraldehyde 3-phosphate + Orthophosphate + NAD+ <=> 3-Phospho-D-glyceroyl phosphate + NADH + H+ (R01061, EC 1.2.1.12). Catalysed by glyceraldehyde 3-phosphate dehydrogenase (phosphorylating): gap (DA718_15425), gap (DA718_15715), gapA (DA718_16680).
(4) D-Glyceraldehyde 3-phosphate <=> Glycerone phosphate (R01015, EC 5.3.1.1). Catalysed by triosephosphate isomerase (TIM): DA718_00660.
(5) D-Glyceraldehyde 3-phosphate + Glycerone phosphate <=> D-Fructose 1,6-bisphosphate. Reaction R01068 (fbaA, DA718_09550, fbaB), as in step 4 of module M00345.
(6) D-Fructose 1,6-bisphosphate <=> D-Fructose 6-phosphate. D-Fructose 1,6-bisphosphate + H2O <=> D-Fructose 6-phosphate + Orthophosphate (R00762, EC 3.1.3.11). Catalysed by fructose-1,6-bisphosphatase II: glpX (DA718_00680), DA718_04530; fructose-1,6-bisphosphatase I: DA718_25940.
(7) D-Fructose 6-phosphate + D-Glyceraldehyde 3-phosphate <=> D-Erythrose 4-phosphate + D-Xylulose 5-phosphate. Reaction R01067 (tkt, DA718_08385, DA718_08390, DA718_18625, DA718_18630, DA718_19175, DA718_19180, DA718_20520, DA718_20525), as in step 8 of module M00004.
(8) D-Erythrose 4-phosphate + Glycerone phosphate <=> Sedoheptulose 1,7-bisphosphate. Sedoheptulose 1,7-bisphosphate <=> Glycerone phosphate + D-Erythrose 4-phosphate (R01829, EC 4.1.2.13). Catalysed by fructose-bisphosphate aldolase, class II: fbaA, DA718_09550; fructose-bisphosphate aldolase, class I: fbaB.
(9) From the product of step 7: D-Erythrose 4-phosphate + D-Fructose 6-phosphate <=> Sedoheptulose 7-phosphate + D-Glyceraldehyde 3-phosphate. Reaction R08575 (tal), as in step 7 of module M00004.
(10) From the product of step 8: Sedoheptulose 1,7-bisphosphate <=> Sedoheptulose 7-phosphate. Reaction R01845. No gene is listed for this step.
(11) Sedoheptulose 7-phosphate + D-Glyceraldehyde 3-phosphate <=> D-Ribose 5-phosphate + D-Xylulose 5-phosphate. Reaction R01641 (tkt, DA718_08385, DA718_08390, DA718_18625, DA718_18630, DA718_19175, DA718_19180, DA718_20520, DA718_20525), as in step 6 of module M00004.
(12) D-Ribose 5-phosphate <=> D-Ribulose 5-phosphate. Reaction R01056 (rpiA, rpiB), as in step 5 of module M00004.
(13) From the product of step 11: D-Xylulose 5-phosphate <=> D-Ribulose 5-phosphate. Reaction R01529 (DA718_02270), as in step 4 of module M00004.
(14) D-Ribulose 5-phosphate <=> D-Ribulose 1,5-bisphosphate. ATP + D-Ribulose 5-phosphate <=> ADP + D-Ribulose 1,5-bisphosphate (R01523, EC 2.7.1.19). Catalysed by phosphoribulokinase: DA718_02390.

Methylaspartate cycle (module M00740, partly present)
(1) Oxaloacetate + Acetyl-CoA <=> Citrate. Citrate + CoA <=> Acetyl-CoA + H2O + Oxaloacetate (R00351, EC 2.3.3.1). Catalysed by citrate synthase: DA718_09680, DA718_17940, gltA (DA718_19745).
(2) Citrate <=> cis-Aconitate. Reaction R01325 (acnB, acnA), as in step 11 of module M00173.
(3) cis-Aconitate <=> Isocitrate. Reaction R01900 (acnB, acnA), as in step 10 of module M00173.
(4) Isocitrate <=> Oxalosuccinate. Isocitrate + NADP+ <=> Oxalosuccinate + NADPH + H+ (R01899, EC 1.1.1.42). Catalysed by isocitrate dehydrogenase: DA718_16930.
(5) Oxalosuccinate <=> 2-Oxoglutarate. Oxalosuccinate <=> 2-Oxoglutarate + CO2 (R00268, EC 1.1.1.42). Catalysed by isocitrate dehydrogenase: DA718_16930.
(6) 2-Oxoglutarate <=> L-Glutamate. L-Glutamate + NADP+ + H2O <=> 2-Oxoglutarate + Ammonia + NADPH + H+ (R00248, EC 1.4.1.13, 1.4.1.3, 1.4.1.4). Catalysed by glutamate dehydrogenase (NAD(P)+): DA718_15445; glutamate dehydrogenase (NADP+): DA718_16545; glutamate synthase (NADPH) large chain: gltB (DA718_03030); glutamate synthase (NADPH) small chain: DA718_03025.
(7) L-Glutamate <=> L-threo-3-Methylaspartate. L-threo-3-Methylaspartate <=> L-Glutamate (R00262, EC 5.4.99.1). Catalysed by methylaspartate mutase sigma subunit: DA718_19605; methylaspartate mutase epsilon subunit: DA718_19615.
(8) L-threo-3-Methylaspartate <=> Mesaconate. L-threo-3-Methylaspartate <=> Mesaconate + Ammonia (R03696, EC 4.3.1.2). Catalysed by methylaspartate ammonia-lyase: DA718_19620.
(9) Mesaconate <=> 2-Methylfumaryl-CoA. Reaction R10904. No gene is listed for this step.
(10) 2-Methylfumaryl-CoA <=> L-erythro-3-Methylmalyl-CoA. Reaction R05076. No gene is listed for this step.
(11) L-erythro-3-Methylmalyl-CoA <=> Glyoxylate. Reaction R00934. No gene is listed for this step.
(12) Glyoxylate + Acetyl-CoA <=> L-Malyl-CoA. Reaction R00473. No gene is listed for this step.
(13) L-Malyl-CoA <=> (S)-Malate. Reaction R10612. No gene is listed for this step.
(14) (S)-Malate <=> Oxaloacetate. Reaction R00342 (DA718_02915), as in step 2 of module M00168.

Phenylacetate degradation, phenylaxetate => acetyl-CoA/succinyl-CoA (module M00878, partly present)
(1) Phenylacetic acid <=> Phenylacetyl-CoA. ATP + Phenylacetic acid + CoA <=> AMP + Diphosphate + Phenylacetyl-CoA (R02539, EC 6.2.1.30). Catalysed by phenylacetate-CoA ligase: paaF (DA718_15525).
(2) Phenylacetyl-CoA <=> 2-(1,2-Epoxy-1,2-dihydrophenyl)acetyl-CoA. Phenylacetyl-CoA + Oxygen + NADPH + H+ <=> 2-(1,2-Epoxy-1,2-dihydrophenyl)acetyl-CoA + H2O + NADP+ (R09838, EC 1.14.13.149). Catalysed by ring-1,2-phenylacetyl-CoA epoxidase subunit PaaC: paaI (DA718_15565); ring-1,2-phenylacetyl-CoA epoxidase subunit PaaD: paaJ (DA718_15560); ring-1,2-phenylacetyl-CoA epoxidase subunit PaaE: paaK (DA718_15555).
(3) 2-(1,2-Epoxy-1,2-dihydrophenyl)acetyl-CoA <=> 2-Oxepin-2(3H)-ylideneacetyl-CoA (R09837, EC 5.3.3.18). Catalysed by 2-(1,2-epoxy-1,2-dihydrophenyl)acetyl-CoA isomerase: paaB (DA718_15545).
(4) 2-Oxepin-2(3H)-ylideneacetyl-CoA <=> 3-Oxo-5,6-dehydrosuberyl-CoA semialdehyde. 2-Oxepin-2(3H)-ylideneacetyl-CoA + H2O <=> 3-Oxo-5,6-dehydrosuberyl-CoA semialdehyde (R09836, EC 3.3.2.12). Catalysed by oxepin-CoA hydrolase / 3-oxo-5,6-dehydrosuberyl-CoA semialdehyde dehydrogenase: paaZ (DA718_15580).
(5) 3-Oxo-5,6-dehydrosuberyl-CoA semialdehyde <=> 3-Oxo-5,6-dehydrosuberyl-CoA. 3-Oxo-5,6-dehydrosuberyl-CoA semialdehyde + NADP+ + H2O <=> 3-Oxo-5,6-dehydrosuberyl-CoA + NADPH + H+ (R09820, EC 1.2.1.91). Catalysed by oxepin-CoA hydrolase / 3-oxo-5,6-dehydrosuberyl-CoA semialdehyde dehydrogenase: paaZ.
(6) 3-Oxo-5,6-dehydrosuberyl-CoA <=> 5-Carboxy-2-pentenoyl-CoA. 3-Oxo-5,6-dehydrosuberyl-CoA + CoA <=> 5-Carboxy-2-pentenoyl-CoA + Acetyl-CoA (R09839, EC 2.3.1.223). Catalysed by 3-oxo-5,6-didehydrosuberyl-CoA/3-oxoadipyl-CoA thiolase: pcaF (DA718_15530); 2-(1,2-epoxy-1,2-dihydrophenyl)acetyl-CoA isomerase: paaB.
(7) 5-Carboxy-2-pentenoyl-CoA <=> (3S)-3-Hydroxyadipyl-CoA. 5-Carboxy-2-pentenoyl-CoA + H2O <=> (3S)-3-Hydroxyadipyl-CoA (R06942, EC 4.2.1.17). Catalysed by enoyl-CoA hydratase: DA718_15550; 3-hydroxyacyl-CoA dehydrogenase / enoyl-CoA hydratase / 3-hydroxybutyryl-CoA epimerase: fadJ (DA718_08135); 3-hydroxyacyl-CoA dehydrogenase / enoyl-CoA hydratase / 3-hydroxybutyryl-CoA epimerase / enoyl-CoA isomerase: fadB (DA718_27995).
(8) (3S)-3-Hydroxyadipyl-CoA <=> 3-Oxoadipyl-CoA. (3S)-3-Hydroxyadipyl-CoA + NAD+ <=> 3-Oxoadipyl-CoA + NADH + H+ (R06941, EC 1.1.1.157, 1.1.1.35). Catalysed by 3-hydroxybutyryl-CoA dehydrogenase: DA718_15540; 3-hydroxyacyl-CoA dehydrogenase / enoyl-CoA hydratase / 3-hydroxybutyryl-CoA epimerase: fadJ; 3-hydroxyacyl-CoA dehydrogenase / enoyl-CoA hydratase / 3-hydroxybutyryl-CoA epimerase / enoyl-CoA isomerase: fadB.
(9) 3-Oxoadipyl-CoA <=> Succinyl-CoA. Succinyl-CoA + Acetyl-CoA <=> CoA + 3-Oxoadipyl-CoA (R00829, EC 2.3.1.16, 2.3.1.174). Catalysed by acetyl-CoA acyltransferase: fadI (DA718_08130), fadA (DA718_28000); 3-oxo-5,6-didehydrosuberyl-CoA/3-oxoadipyl-CoA thiolase: pcaF; 3-oxoadipyl-CoA thiolase: pcaF (DA718_13270).

Methylcitrate cycle (module M00982, partly present)
(1) Oxaloacetate + Propanoyl-CoA <=> 2-Methylcitrate. Reaction R00931. No gene is listed for this step.
(2) 2-Methylcitrate <=> 2-Methyl-trans-aconitate. Reaction R11263. No gene is listed for this step.
(3) 2-Methyl-trans-aconitate <=> (Z)-But-2-ene-1,2,3-tricarboxylate. Reaction R11264. No gene is listed for this step.
(4) (Z)-But-2-ene-1,2,3-tricarboxylate <=> (2S,3R)-3-Hydroxybutane-1,2,3-tricarboxylate. (2S,3R)-3-Hydroxybutane-1,2,3-tricarboxylate <=> (Z)-But-2-ene-1,2,3-tricarboxylate + H2O (R04425, EC 4.2.1.99). Catalysed by aconitate hydratase 2 / 2-methylisocitrate dehydratase: acnB; aconitate hydratase A / 2-methylisocitrate dehydratase: acnA.
(5) (2S,3R)-3-Hydroxybutane-1,2,3-tricarboxylate <=> Succinate. (2S,3R)-3-Hydroxybutane-1,2,3-tricarboxylate <=> Pyruvate + Succinate (R00409, EC 4.1.3.30). Catalysed by isocitrate/methylisocitrate lyase: aceA (DA718_27720).
(6) Succinate <=> Fumarate. Reaction R02164 (DA718_19730, DA718_19725, DA718_19740, DA718_19735, DA718_26470, DA718_26475, frdC, frdD), as in step 6 of module M00173.
(7) Fumarate <=> (S)-Malate. Reaction R01082 (fumD, DA718_13165, DA718_13310, DA718_19645, fumC, DA718_04535), as in step 5 of module M00173.
(8) (S)-Malate <=> Oxaloacetate. Reaction R00342 (DA718_02915), as in step 2 of module M00168. Alternatively: (S)-Malate + Quinone <=> Oxaloacetate + Hydroquinone (R00361, EC 1.1.5.4). Catalysed by malate dehydrogenase (quinone): mqo (DA718_08760), mqo (DA718_13360).

Lysine degradation, bacteria, L-lysine => succinate (module M00956, partly present)
(1) L-Lysine <=> Cadaverine. L-Lysine <=> Cadaverine + CO2 (R00462, EC 4.1.1.18). Catalysed by lysine decarboxylase: DA718_21060, DA718_23200.
(2) Cadaverine <=> 5-Aminopentanal. Cadaverine + 2-Oxoglutarate <=> 5-Aminopentanal + L-Glutamate (R12214, EC 2.6.1.82). Catalysed by putrescine aminotransferase: ygjG (DA718_03790).
(3) 5-Aminopentanal <=> 5-Aminopentanoate. 5-Aminopentanal + NAD+ + H2O <=> 5-Aminopentanoate + NADH + H+ (R12215, EC 1.2.1.19). Catalysed by aminobutyraldehyde dehydrogenase: patD (DA718_15200).
(4) 5-Aminopentanoate <=> 5-Oxopentanoate. Reaction R02274. No gene is listed for this step.
(5) 5-Oxopentanoate <=> Glutarate. 5-Oxopentanoate + NAD+ + H2O <=> Glutarate + NADH + H+ (R02401, EC 1.2.1.20). Catalysed by succinate-semialdehyde dehydrogenase / glutarate-semialdehyde dehydrogenase: gabD (DA718_22925), DA718_24815.
(6) Glutarate + 2-Oxoglutarate <=> (S)-2-Hydroxyglutarate + Succinate. Reaction R12216. No gene is listed for this step.
